NADH to fumarate electron transfer in Blautia producta
Subsystem of YL58 (AGStecher/OMM12-Resource), a genome-scale metabolic model of Blautia producta. It holds 6 reactions and 1 gene.

1. fumarate reductase (rxn08527_c0), EC 1.3.5.1
   Fumarate + Menaquinol 8 -> Succinate + Menaquinone 8  (cytosol)
   Genes: QQQ94832_1

2. fumarate reductase complex (i.e. FRD, involved in anaerobic respiration, repressed in aerobic respiration) (rxn09272_c0), EC 1.3.5.1
   Succinate + Ubiquinone-8 -> Fumarate + Ubiquinol-8  (cytosol)

3. fumarate reductase (rxn08528_c0), EC 1.3.5.1
   Fumarate + 2-Demethylmenaquinol 8 -> Succinate + 2-Demethylmenaquinone 8  (cytosol)
   Genes: QQQ94832_1

4. Succinic dehydrogenase (rxn09417_c0), EC 1.3.5.1
   Succinate + Ubiquinone-6 -> Fumarate + Ubiquinol-6  (cytosol)

5. succinate dehydrogenase (menaquinol 7:0 proton) (rxn13706_c0), EC 1.3.5.1
   Fumarate [cytosol] + mql7 [extracellular space] <-> Succinate [cytosol] + Menaquinone 7 [extracellular space]
   Genes: QQQ94832_1

6. succinate dehydrogenase (methylmenaquinol 7: 0proton) (rxn13707_c0), EC 1.3.5.1
   Fumarate [cytosol] + methymenaquinol 7 [extracellular space] -> Succinate [cytosol] + methylmenaquinone 7 [extracellular space]
   Genes: QQQ94832_1